One subsystem of SRR9274794.asm1 (Gibbons-Lab/2021_microbiome_course_data), a genome-scale metabolic model of an organism or community that the file does not name: 5 reactions.
The model file names no subsystems; reactions are grouped by the subsystem or pathway that their identifiers have in BiGG, VMH, KEGG or MetaCyc, so a group may be only a fragment of its pathway.

reaction | equation | compartment | EC | gene rule | PMID
Acetamide transport, extracellular | Acetamide [extracellular space] => Acetamide [cytosol] | several | - | - | -
Release of biotin across the basolatral membrane | Biotin [cytosol] <=> Biotin [extracellular space] | several | - | - | -
DHPt | 4,5-dihydroxy-2,3-pentanedione [cytosol] => 4,5-dihydroxy-2,3-pentanedione [extracellular space] | several | - | - | -
IBTOLt | Isobutanol [cytosol] => Isobutanol [extracellular space] | several | - | - | -
Thiamine transprot (passive - red blood cell) | Thiamin [extracellular space] <=> Thiamin [cytosol] | several | - | - | -

Subsystem: Transport of unknown mechanism